One subsystem of 374931.10 (emmamglass/PATHGENN), a genome-scale metabolic model of Haemophilus influenzae PittGG: 41 reactions and 15 genes.
The model file names no subsystems; reactions are grouped by the subsystem or pathway that their identifiers have in BiGG, VMH, KEGG or MetaCyc, so a group may be only a fragment of its pathway.
Identifiers like hiq:CGSHiGG_03370 are KEGG genes, often of other species, which seem to stand in for this genome's matching genes.

1. (3R)-3-Hydroxypalmitoyl-[acyl-carrier-protein]:NADP+ oxidoreductase, EC 1.1.1.100, 2.3.1.85, 2.3.1.86
   R-3-hydroxypalmitoyl-acyl-carrierprotein- + NADP + 2 H+ <-> 3-oxohexadecanoyl-acp + NADPH  (cytosol)
   Genes: hiq:CGSHiGG_03370

2. 3-oxoacyl-[acyl-carrier-protein] synthase, EC 2.3.1.179, 2.3.1.180, 2.3.1.41
   Myristoyl-ACP + Malonyl-acyl-carrierprotein- <-> CO2 + 3-oxohexadecanoyl-acp + ACP  (cytosol)
   Genes: hin:HI1533

3. FabD, EC 2.3.1.39, 2.3.1.85, 2.3.1.86
   H+ + Malonyl-CoA + ACP <-> Malonyl-acyl-carrierprotein- + CoA  (cytosol)
   Genes: hiq:CGSHiGG_03375

4. 3-oxo-hexanoyl-[acyl-carrier protein] synthase, EC 2.3.1.179, 2.3.1.180, 2.3.1.41
   Butyryl-ACP + Malonyl-acyl-carrierprotein- <-> CO2 + 3-Oxohexanoyl-[acp] + ACP  (cytosol)
   Genes: hin:HI1533

5. 3-Hydroxyhexanoyl-[Acyl-Carrier Protein] Reductase, EC 1.1.1.100, 2.3.1.85, 2.3.1.86
   D-3-Hydroxyhexanoyl-[acp] + NADP <-> 3-Oxohexanoyl-[acp] + NADPH  (cytosol)
   Genes: hiq:CGSHiGG_03370

6. 3-oxo-decanoyl-[acyl-carrier protein] synthase, EC 2.3.1.179, 2.3.1.180, 2.3.1.41
   Octanoyl-ACP + Malonyl-acyl-carrierprotein- <-> CO2 + 3-oxodecanoyl-acp + ACP  (cytosol)
   Genes: hin:HI1533

7. (3R)-3-Hydroxydecanoyl-[acyl-carrier-protein]:NADP+ oxidoreductase, EC 1.1.1.100, 2.3.1.85, 2.3.1.86
   (R)-3-Hydroxydecanoyl-[acyl-carrier protein] + NADP <-> 3-oxodecanoyl-acp + NADPH + H+  (cytosol)
   Genes: hiq:CGSHiGG_03370

8. Beta-Ketoacyl-Acp Synthetase, EC 2.3.1.179, 2.3.1.180, 2.3.1.41
   Dodecanoyl-ACP + Malonyl-acyl-carrierprotein- <-> CO2 + 3-oxotetradecanoyl-acp + ACP  (cytosol)
   Genes: hin:HI1533

9. 3-Oxo-Meristoyl-[Acyl-Carrier Protein] Reductase, EC 1.1.1.100, 2.3.1.85, 2.3.1.86
   HMA + NADP <-> 3-oxotetradecanoyl-acp + NADPH  (cytosol)
   Genes: hiq:CGSHiGG_03370

10. 3-oxo-octanoyl-[acyl-carrier protein] synthase, EC 2.3.1.179, 2.3.1.180, 2.3.1.41
   H+ + Hexanoyl-ACP + Malonyl-acyl-carrierprotein- <-> CO2 + 3-oxooctanoyl-acp + ACP  (cytosol)
   Genes: hin:HI1533

11. (3R)-3-Hydroxyoctanoyl-[acyl-carrier-protein]:NADP+ oxidoreductase, EC 1.1.1.100, 2.3.1.85, 2.3.1.86
   (R)-3-Hydroxyoctanoyl-[acyl-carrier protein] + NADP <-> 3-oxooctanoyl-acp + NADPH + H+  (cytosol)
   Genes: hiq:CGSHiGG_03370

12. Acetoacetyl-[Acyl-Carrier Protein] Synthase, EC 2.3.1.179, 2.3.1.180, 2.3.1.41
   Acetyl-ACP + Malonyl-acyl-carrierprotein- <-> CO2 + Acetoacetyl-ACP + ACP  (cytosol)
   Genes: hin:HI1533

13. (3R)-3-Hydroxybutanoyl-[acyl-carrier protein]:NADP+ oxidoreductase, EC 1.1.1.100, 2.3.1.85, 2.3.1.86
   (R)-3-Hydroxybutanoyl-[acyl-carrier protein] + NADP <-> Acetoacetyl-ACP + NADPH  (cytosol)
   Genes: hiq:CGSHiGG_03370

14. 3-oxo-dodecanoyl-[acyl-carrier protein] synthase, EC 2.3.1.179, 2.3.1.180, 2.3.1.41
   Decanoyl-ACP + Malonyl-acyl-carrierprotein- <-> CO2 + 3-oxododecanoyl-acp + ACP  (cytosol)
   Genes: hin:HI1533

15. 3-Oxo-Dodecanoyl-[Acyl-Carrier Protein] Reductase, EC 1.1.1.100, 2.3.1.85, 2.3.1.86
   D-3-Hydroxydodecanoyl-[acp] + NADP <-> 3-oxododecanoyl-acp + NADPH  (cytosol)
   Genes: hiq:CGSHiGG_03370

16. 3-Oxoacyl-[Acyl-Carrier-Protein] Synthase Homolog, EC 2.3.1.-, 2.3.1.179, 2.3.1.41
   H+ + hexadecanoyl-acp + Malonyl-acyl-carrierprotein- <-> 3-Oxostearoyl-[acp] + CO2 + ACP  (cytosol)
   Genes: hin:HI1533

17. Acetyl-Coa Acp Transacylase, EC 2.3.1.179, 2.3.1.180, 2.3.1.38
   Acetyl-CoA + ACP <-> CoA + Acetyl-ACP  (cytosol)

18. ACCOACr, EC 6.4.1.2
   H2CO3 + ATP + Acetyl-CoA -> Malonyl-CoA + ADP + Phosphate + H+  (cytosol)
   Genes: hin:HI0971 or hiq:CGSHiGG_08440 or hih:NF38_03030 or hin:HI1260

19. Acyl-Coenzyme A Ligase, EC 6.2.1.3
   Palmitate + ATP + CoA -> Palmitoyl-CoA + PPi + AMP + H+  (cytosol)
   Genes: hiq:CGSHiGG_02470 or hik:HifGL_001720 or hit:NTHI0510 or bgm:CAL15_20670

20. C-acyltransferase(decarboxylating, oxoacyl- and enoyl-reducing), EC 1.3.1.9, 2.3.1.86
   NAD + Myristoyl-ACP <-> (2E)-Tetradecenoyl-[acp] + NADH + 2 H+  (cytosol)
   Genes: hin:HI1734 or hiq:CGSHiGG_02410

21. C-acyltransferase(decarboxylating, oxoacyl- and enoyl-reducing and, EC 1.3.1.10, 2.3.1.85
   NADP + Myristoyl-ACP <-> NADPH + 2 H+ + (2E)-Tetradecenoyl-[acp]  (cytosol)
   Genes: hin:HI1734 or hiq:CGSHiGG_02410

22. Fatty-Acid Synthase, EC 2.3.1.85, 2.3.1.86, 4.2.1.59
   HMA <-> H2O + (2E)-Tetradecenoyl-[acp]  (cytosol)
   Genes: hin:HI1325 or hip:CGSHiEE_06770

23. Fatty-Acid Synthase, EC 2.3.1.85, 2.3.1.86, 4.2.1.58
   (R)-3-Hydroxyoctanoyl-[acyl-carrier protein] <-> H2O + (2E)-Octenoyl-[acp]  (cytosol)
   Genes: hin:HI1325 or hip:CGSHiEE_06770

24. Enoyl-[Acyl-Carrier-Protein] Reductase (Nadph) (N-C8:0), EC 1.3.1.10, 1.3.1.39, 2.3.1.85
   (2E)-Octenoyl-[acp] + NADPH + H+ <-> NADP + Octanoyl-ACP  (cytosol)
   Genes: hin:HI1734 or hiq:CGSHiGG_02410

25. Trans Oct-2-Enoyl-[Acp] Reductase, EC 1.3.1.9, 2.3.1.86
   NAD + Octanoyl-ACP <-> NADH + H+ + (2E)-Octenoyl-[acp]  (cytosol)
   Genes: hin:HI1734 or hiq:CGSHiGG_02410

26. Fatty-Acid Synthase, EC 2.3.1.85, 2.3.1.86, 4.2.1.58
   D-3-Hydroxyhexanoyl-[acp] <-> H2O + (2E)-Hexenoyl-[acp]  (cytosol)
   Genes: hin:HI1325 or hip:CGSHiEE_06770

27. Enoyl-[Acyl-Carrier-Protein] Reductase (Nadph) (N-C6:0), EC 1.3.1.10, 1.3.1.39, 2.3.1.85
   (2E)-Hexenoyl-[acp] + NADPH + H+ <-> Hexanoyl-ACP + NADP  (cytosol)
   Genes: hin:HI1734 or hiq:CGSHiGG_02410

28. Trans Hex-2-Enoyl-[Acp]-Reductase, EC 1.3.1.9, 2.3.1.86
   NAD + Hexanoyl-ACP <-> NADH + H+ + (2E)-Hexenoyl-[acp]  (cytosol)
   Genes: hin:HI1734 or hiq:CGSHiGG_02410

29. Fatty-Acid Synthase, EC 2.3.1.85, 2.3.1.86, 4.2.1.58
   (R)-3-Hydroxydecanoyl-[acyl-carrier protein] <-> H2O + H+ + (2E)-Decenoyl-[acp]  (cytosol)
   Genes: hin:HI1325 or hip:CGSHiEE_06770

30. 2enoyl-acp reductase (c10:0), EC 1.3.1.9, 2.3.1.86
   Decanoyl-ACP + NAD <-> (2E)-Decenoyl-[acp] + NADH + 2 H+  (cytosol)
   Genes: hin:HI1734 or hiq:CGSHiGG_02410

31. Enoyl-[Acyl-Carrier-Protein] Reductase (Nadph) (N-C10:0), EC 1.3.1.10, 2.3.1.85
   NADPH + 2 H+ + (2E)-Decenoyl-[acp] <-> NADP + Decanoyl-ACP  (cytosol)
   Genes: hin:HI1734 or hiq:CGSHiGG_02410

32. decenoyl-[acyl-carrier-protein] delta2-trans-delta3-cis-isomerase, EC 5.3.3.14
   (2E)-Decenoyl-[acp] <-> cis-3-Decenoyl-[acyl-carrier protein]  (cytosol)
   Genes: hin:HI1325

33. Crotonoyl-[Acyl-Carrier-Protein] Hydratase, EC 4.2.1.58
   (R)-3-Hydroxybutanoyl-[acyl-carrier protein] <-> H2O + But-2-enoyl-[acyl-carrier protein]  (cytosol)
   Genes: hin:HI1325 or hip:CGSHiEE_06770

34. 2enoyl-acp reductase (c4:0), EC 1.3.1.9, 2.3.1.86
   Butyryl-ACP + NAD <-> But-2-enoyl-[acyl-carrier protein] + NADH + 2 H+  (cytosol)
   Genes: hin:HI1734 or hiq:CGSHiGG_02410

35. Enoyl-[Acyl-Carrier-Protein] Reductase (Nadph) (N-C4:0), EC 1.3.1.10
   NADPH + 2 H+ + But-2-enoyl-[acyl-carrier protein] <-> NADP + Butyryl-ACP  (cytosol)
   Genes: hin:HI1734 or hiq:CGSHiGG_02410

36. Fatty-Acid Synthase, EC 2.3.1.85, 2.3.1.86, 4.2.1.58
   D-3-Hydroxydodecanoyl-[acp] <-> H2O + (2E)-Dodecenoyl-[acp]  (cytosol)
   Genes: hin:HI1325 or hip:CGSHiEE_06770

37. Trans Dodec-2-Enoyl-[Acp] Reductase, EC 1.3.1.9, 2.3.1.86
   NAD + Dodecanoyl-ACP <-> (2E)-Dodecenoyl-[acp] + NADH + 2 H+  (cytosol)
   Genes: hin:HI1734 or hiq:CGSHiGG_02410

38. Enoyl-[Acyl-Carrier-Protein] Reductase (Nadph) (N-C12:0), EC 1.3.1.10, 1.3.1.39, 2.3.1.85
   NADPH + 2 H+ + (2E)-Dodecenoyl-[acp] <-> NADP + Dodecanoyl-ACP  (cytosol)
   Genes: hin:HI1734 or hiq:CGSHiGG_02410

39. Fatty-Acid Synthase, EC 2.3.1.85, 2.3.1.86, 4.2.1.61
   2 H+ + R-3-hydroxypalmitoyl-acyl-carrierprotein- <-> H2O + (2E)-Hexadecenoyl-[acp]  (cytosol)
   Genes: hin:HI1325 or hip:CGSHiEE_06770

40. Hexadecanoyl-[Acyl-Carrier Protein:Malonyl-Coa, EC 1.3.1.10, 2.3.1.85
   (2E)-Hexadecenoyl-[acp] + NADPH + H+ <-> hexadecanoyl-acp + NADP  (cytosol)
   Genes: hin:HI1734 or hiq:CGSHiGG_02410

41. 2enoyl-acp reductase (c16:0), EC 1.3.1.9, 2.3.1.86
   NAD + hexadecanoyl-acp <-> NADH + H+ + (2E)-Hexadecenoyl-[acp]  (cytosol)
   Genes: hin:HI1734 or hiq:CGSHiGG_02410

Genes: hiq:CGSHiGG_03370, hin:HI0971, hiq:CGSHiGG_08440, hih:NF38_03030, hin:HI1260, hiq:CGSHiGG_03375, hiq:CGSHiGG_02470, hik:HifGL_001720, hit:NTHI0510, bgm:CAL15_20670, hin:HI1734, hiq:CGSHiGG_02410, hin:HI1325, hip:CGSHiEE_06770, hin:HI1533

Subsystem: Fatty acid biosynthesis